Pathway: Amino sugar and nucleotide sugar metabolism - Corynebacterium sp. 22KM0430
KEGG pathway cork00520
Organism: Corynebacterium sp. 22KM0430
Derived from the reference map by orthology, which does not show that the pathway is active here.
Only part of this genome's gene assignments is listed here.
Class: Metabolism > Glycan biosynthesis and metabolism

[Reactions]
- alpha-D-Glucosamine 1-phosphate => N-Acetyl-alpha-D-glucosamine 1-phosphate. Acetyl-CoA + alpha-D-Glucosamine 1-phosphate <=> CoA + N-Acetyl-alpha-D-glucosamine 1-phosphate (R05332, EC 2.3.1.157). Catalysed by bifunctional UDP-N-acetylglucosamine pyrophosphorylase / glucosamine-1-phosphate N-acetyltransferase: glmU (OLX12_03740).
- N-Acetyl-alpha-D-glucosamine 1-phosphate => UDP-N-acetyl-alpha-D-glucosamine. UTP + N-Acetyl-alpha-D-glucosamine 1-phosphate <=> Diphosphate + UDP-N-acetyl-alpha-D-glucosamine (R00416, EC 2.7.7.23). Catalysed by bifunctional UDP-N-acetylglucosamine pyrophosphorylase / glucosamine-1-phosphate N-acetyltransferase: glmU.
